One subsystem of Gut microbiome atlas model msp_0970, a genome-scale metabolic model of Collinsella bouchesdurhonensis (metagenomic species pangenome msp_0970): 36 reactions.
The model file names no subsystems; reactions are grouped by the subsystem or pathway that their identifiers have in BiGG, VMH, KEGG or MetaCyc, so a group may be only a fragment of its pathway.

1. Acetyl-CoA:carbon-dioxide ligase (ADP-forming), EC 6.4.1.2
   ATP + Acetyl-CoA + H2CO3 <-> ADP + Phosphate + H+ + Malonyl-CoA  (cytosol)

2. malonyl-ACP:[acyl-carrier-protein] transferase, EC 2.3.1.0, 2.3.1.39, 2.3.1.85, 2.3.1.86
   Malonyl-CoA + ACP <-> CoA + Malonyl-acyl-carrierprotein-  (cytosol)

3. Octanoyl-[acyl-carrier protein]:malonyl-[acyl-carrier-protein], EC 2.3.1.41, 2.3.1.85, 2.3.1.86, 2.3.1.179, 2.3.1.180
   H+ + Octanoyl-ACP + Malonyl-acyl-carrierprotein- -> CO2 + 3-oxodecanoyl-acp + ACP  (cytosol)

4. (3R)-3-Hydroxydecanoyl-[acyl-carrier-protein]:NADP+ oxidoreductase, EC 1.1.1.100, 2.3.1.85, 2.3.1.86
   NADPH + H+ + 3-oxodecanoyl-acp -> NADP + (R)-3-Hydroxydecanoyl-[acyl-carrier protein]  (cytosol)

5. (3R)-3-Hydroxybutanoyl-[acyl-carrier-protein] hydro-lyase, EC 2.3.1.85, 2.3.1.86, 4.2.1.58, 4.2.1.60, 4.2.1.61
   (R)-3-Hydroxydecanoyl-[acyl-carrier protein] <-> H2O + (2E)-Decenoyl-[acp]  (cytosol)

6. Decanoyl-[acyl-carrier protein]:malonyl-CoA, EC 1.3.1.9, 2.3.1.86
   NADH + H+ + (2E)-Decenoyl-[acp] -> NAD + Decanoyl-ACP  (cytosol)

7. Decanoyl-[acyl-carrier protein]:malonyl-[acyl-carrier-protein], EC 2.3.1.41, 2.3.1.85, 2.3.1.86, 2.3.1.179, 2.3.1.180
   H+ + Decanoyl-ACP + Malonyl-acyl-carrierprotein- -> CO2 + 3-oxododecanoyl-acp + ACP  (cytosol)

8. (3R)-3-Hydroxydodecanoyl-[acyl-carrier-protein]:NADP+ oxidoreductase, EC 1.1.1.100, 2.3.1.85, 2.3.1.86
   NADPH + H+ + 3-oxododecanoyl-acp -> NADP + D-3-Hydroxydodecanoyl-[acp]  (cytosol)

9. (3R)-3-Hydroxybutanoyl-[acyl-carrier-protein] hydro-lyase, EC 2.3.1.85, 2.3.1.86, 4.2.1.58, 4.2.1.60, 4.2.1.61
   D-3-Hydroxydodecanoyl-[acp] <-> H2O + (2E)-Dodecenoyl-[acp]  (cytosol)

10. Dodecanoyl-[acyl-carrier protein]:malonyl-CoA, EC 1.3.1.9, 2.3.1.86
   NADH + H+ + (2E)-Dodecenoyl-[acp] -> NAD + Dodecanoyl-ACP  (cytosol)

11. dodecanoyl-[acyl-carrier-protein]:malonyl-[acyl-carrier-protein], EC 2.3.1.41, 2.3.1.85, 2.3.1.86, 2.3.1.179, 2.3.1.180
   H+ + Dodecanoyl-ACP + Malonyl-acyl-carrierprotein- -> CO2 + 3-oxotetradecanoyl-acp + ACP  (cytosol)

12. (3R)-3-Hydroxytetradecanoyl-[acyl-carrier-protein]:NADP+, EC 1.1.1.100, 2.3.1.85, 2.3.1.86
   NADPH + H+ + 3-oxotetradecanoyl-acp -> NADP + HMA  (cytosol)

13. (3R)-3-Hydroxypalmitoyl-[acyl-carrier-protein] hydro-lyase, EC 2.3.1.85, 2.3.1.86, 4.2.1.61
   HMA <-> H2O + (2E)-Tetradecenoyl-[acp]  (cytosol)

14. Tetradecanoyl-[acyl-carrier protein]:malonyl-CoA, EC 1.3.1.9, 2.3.1.86
   NADH + H+ + (2E)-Tetradecenoyl-[acp] -> NAD + Myristoyl-ACP  (cytosol)

15. Tetradecanoyl-[acyl-carrier protein]:malonyl-[acyl-carrier-protein], EC 2.3.1.41, 2.3.1.85, 2.3.1.86, 2.3.1.179, 2.3.1.180
   H+ + Myristoyl-ACP + Malonyl-acyl-carrierprotein- -> CO2 + 3-oxohexadecanoyl-acp + ACP  (cytosol)

16. (3R)-3-Hydroxypalmitoyl-[acyl-carrier-protein]:NADP+ oxidoreductase, EC 1.1.1.100, 2.3.1.85, 2.3.1.86
   NADPH + H+ + 3-oxohexadecanoyl-acp -> NADP + R-3-hydroxypalmitoyl-acyl-carrierprotein-  (cytosol)

17. (3R)-3-Hydroxypalmitoyl-[acyl-carrier-protein] hydro-lyase, EC 2.3.1.85, 2.3.1.86, 4.2.1.61
   R-3-hydroxypalmitoyl-acyl-carrierprotein- <-> H2O + (2E)-Hexadecenoyl-[acp]  (cytosol)

18. Hexadecanoyl-[acyl-carrier protein]:malonyl-CoA, EC 1.3.1.9, 2.3.1.86
   NADH + H+ + (2E)-Hexadecenoyl-[acp] -> NAD + hexadecanoyl-acp  (cytosol)

19. Dodecanoyl-[acyl-carrier-protein] hydrolase, EC 3.1.2.21, 3.1.2.14
   H2O + Dodecanoyl-ACP -> H+ + ddca + ACP  (cytosol)

20. fatty-acyl-ACP hydrolase, EC 3.1.2.14, 3.1.2.-
   H2O + Decanoyl-ACP -> H+ + Decanoate + ACP  (cytosol)

21. butyryl-[acyl-carrier protein]:malonyl-[acyl-carrier-protein], EC 2.3.1.41, 2.3.1.85, 2.3.1.86, 2.3.1.179, 2.3.1.180
   H+ + Butyryl-ACP + Malonyl-acyl-carrierprotein- -> CO2 + 3-Oxohexanoyl-[acp] + ACP  (cytosol)

22. (3R)-3-Hydroxyhexanoyl-[acyl-carrier-protein]:NADP+ oxidoreductase, EC 1.1.1.100, 2.3.1.85, 2.3.1.86
   NADPH + H+ + 3-Oxohexanoyl-[acp] -> NADP + D-3-Hydroxyhexanoyl-[acp]  (cytosol)

23. (3R)-3-Hydroxybutanoyl-[acyl-carrier-protein] hydro-lyase, EC 2.3.1.85, 2.3.1.86, 4.2.1.58
   D-3-Hydroxyhexanoyl-[acp] <-> H2O + (2E)-Hexenoyl-[acp]  (cytosol)

24. Hexanoyl-[acyl-carrier protein]:malonyl-CoA, EC 1.3.1.9, 2.3.1.86
   NADH + H+ + (2E)-Hexenoyl-[acp] -> NAD + Hexanoyl-ACP  (cytosol)

25. hexanoyl-[acyl-carrier protein]:malonyl-[acyl-carrier-protein], EC 2.3.1.41, 2.3.1.85, 2.3.1.86, 2.3.1.179, 2.3.1.180
   H+ + Hexanoyl-ACP + Malonyl-acyl-carrierprotein- -> CO2 + 3-oxooctanoyl-acp + ACP  (cytosol)

26. (3R)-3-Hydroxyoctanoyl-[acyl-carrier-protein]:NADP+ oxidoreductase, EC 1.1.1.100, 2.3.1.85, 2.3.1.86
   NADPH + H+ + 3-oxooctanoyl-acp -> NADP + (R)-3-Hydroxyoctanoyl-[acyl-carrier protein]  (cytosol)

27. (3R)-3-Hydroxybutanoyl-[acyl-carrier-protein] hydro-lyase, EC 2.3.1.85, 2.3.1.86, 4.2.1.58, 4.2.1.59, 4.2.1.61
   (R)-3-Hydroxyoctanoyl-[acyl-carrier protein] <-> H2O + (2E)-Octenoyl-[acp]  (cytosol)

28. Octanoyl-[acyl-carrier protein]:malonyl-CoA, EC 1.3.1.9, 2.3.1.86
   NADH + H+ + (2E)-Octenoyl-[acp] -> NAD + Octanoyl-ACP  (cytosol)

29. fatty-acyl-ACP hydrolase, EC 3.1.2.14, 3.1.2.-
   H2O + Octanoyl-ACP -> H+ + octanoate + ACP  (cytosol)

30. Acyl-[acyl-carrier-protein]:malonyl-[acyl-carrier-protein], EC 2.3.1.41, 2.3.1.85, 2.3.1.86, 2.3.1.179, 2.3.1.180
   H+ + Malonyl-acyl-carrierprotein- + Acetyl-ACP -> CO2 + Acetoacetyl-ACP + ACP  (cytosol)

31. (3R)-3-Hydroxybutanoyl-[acyl-carrier protein]:NADP+ oxidoreductase, EC 1.1.1.100, 2.3.1.85, 2.3.1.86
   NADP + (R)-3-Hydroxybutanoyl-[acyl-carrier protein] <-> NADPH + H+ + Acetoacetyl-ACP  (cytosol)

32. (3R)-3-Hydroxybutanoyl-[acyl-carrier-protein] hydro-lyase, EC 4.2.1.58
   (R)-3-Hydroxybutanoyl-[acyl-carrier protein] <-> H2O + But-2-enoyl-[acyl-carrier protein]  (cytosol)

33. Butyryl-[acyl-carrier protein]:malonyl-CoA, EC 1.3.1.9, 2.3.1.86
   NADH + H+ + But-2-enoyl-[acyl-carrier protein] -> NAD + Butyryl-ACP  (cytosol)

34. 3oxoacyl-acp reductase (c18:0), EC 1.1.1.100
   NADPH + H+ + 3-Oxostearoyl-[acp] -> NADP + 3-Hydroxystearoyl-[acp]  (cytosol)

35. 3hydroxyacyl-acp dehydratase (c18:0), EC 4.2.1.-
   H2O + (2E)-Octadecenoyl-[acp] -> 3-Hydroxystearoyl-[acp]  (cytosol)

36. rxn07579, EC 1.3.1.-
   NADH + H+ + (2E)-Octadecenoyl-[acp] -> NAD + Stearoyl-[acyl-carrier protein]  (cytosol)

Subsystem: Fatty acid biosynthesis